modelSbo (franciscozorrilla/Chalmers-iGEM2018): Riboflavin metabolism
Organism: an organism or community that the file does not name
12 reactions and 19 genes.

reaction | equation | compartment | EC | gene rule | PMID
r_0038: 3,4-dihydroxy-2-butanone-4-phosphate synthase | D-ribulose 5-phosphate => 2-hydroxy-3-oxobutyl phosphate + formate + H+ | cytoplasm | 4.1.99.12 | KQC44522.1 | -
r_0967: riboflavin synthase | 2-hydroxy-3-oxobutyl phosphate + 5-amino-6-(D-ribitylamino)uracil => 6,7-dimethyl-8-(1-D-ribityl)lumazine + 2 H2O + phosphate | cytoplasm | 2.5.1.78 | KQC41268.1 | -
r_0968: riboflavin synthase | 2 6,7-dimethyl-8-(1-D-ribityl)lumazine => 5-amino-6-(D-ribitylamino)uracil + riboflavin | cytoplasm | 2.5.1.9 | KQC45653.1 | -
r_0965: riboflavin kinase | ATP + riboflavin => ADP + FMN + H+ | cytoplasm | 2.7.1.26 | KQC44748.1 | -
r_0440: FMN adenylyltransferase | ATP + FMN + H+ => diphosphate + FAD | cytoplasm | 2.7.7.2 | KQC45002.1 or KQC45824.1 | -
r_0116: acid phosphatase (secreted) | FMN + H2O => phosphate + riboflavin | extracellular | 3.1.3.2 | KQC43362.1 or KQC43365.1 or KQC44207.1 or KQC44986.1 or KQC45504.1 or KQC45505.1 or KQC45778.1 or KQC45812.1 | -
r_0525: GTP cyclohydrolase II | GTP + 3 H2O => 2,5-diamino-4-hydroxy-6-(5-phosphoribosylamino)pyrimidine + diphosphate + formate + 2 H+ | cytoplasm | 3.5.4.25 | KQC45387.1 | -
r_0015: 2,5-diamino-6-ribosylamino-4(3H)-pyrimidinone 5'-phosphate reductase (NADPH) | 2,5-diamino-4-hydroxy-6-(5-phosphoribosylamino)pyrimidine + H+ + NADPH => 2,5-diamino-6-(5-phosphono)ribitylamino-4(3H)-pyrimidinone + NADP(+) | cytoplasm | 1.1.1.302 | KQC45559.1 | -
r_0014: 2,5-diamino-6-ribitylamino-4(3H)-pyrimidinone 5'-phosphate deaminase | 2,5-diamino-6-(5-phosphono)ribitylamino-4(3H)-pyrimidinone + H+ + H2O => 5-amino-6-(5-phosphoribitylamino)uracil + ammonium | cytoplasm | 3.5.4.26, 5.4.99.28 | KQC41198.1 or KQC43728.1 or KQC44995.1 | -
r_0966: riboflavin kinase | ATP + riboflavin => ADP + FMN + H+ | mitochondrion | 2.7.1.26 | KQC44748.1 | -
r_1032: thiamin diphosphatase | 2 H2O + TDP => H+ + 2 phosphate + thiamine | extracellular | 3.1.3.2 | KQC43362.1 or KQC43365.1 or KQC44207.1 or KQC44986.1 or KQC45504.1 or KQC45505.1 or KQC45778.1 or KQC45812.1 | -
r_1033: thiamin phosphatase | H2O + TMP => phosphate + thiamine | extracellular | 3.1.3.2 | KQC43362.1 or KQC43365.1 or KQC44207.1 or KQC44986.1 or KQC45504.1 or KQC45505.1 or KQC45778.1 or KQC45812.1 | -

Genes: KQC41198.1, KQC43728.1, KQC44995.1, KQC45559.1, KQC44522.1, KQC43362.1, KQC43365.1, KQC44207.1, KQC44986.1, KQC45504.1, KQC45505.1, KQC45778.1, KQC45812.1, KQC45002.1, KQC45824.1, KQC45387.1, KQC44748.1, KQC41268.1, KQC45653.1